Triacylglycerol Degradation TG(18:3(6Z,9Z,12Z)/22:0/18:1(9Z)) (SMP0013310, PW014174)

Organism: Arabidopsis thaliana
Category: Metabolite Pathway / Metabolic

Summary
In higher plants, the primary seed storage reserve is triacylglycerol rather than carbohydrates. Thus, triacylglycerol degradation is an important pathway from which plants obtain energy for growth. First, triacylglycerol lipase, an enzyme localized to the oil body (storage vacuole) membrane, catalyzes the conversion of a triglyceride into a 1,2-diglyceride. Second, the predicted enzyme diglyceride lipase (coloured orange in the image) is theorized to catalyze the conversion of a 1,2-diglyceride iinto a 2-acylglycerol. Third, a 2-acylglycerol is spontaneously converted into a 1-monoglyceride. Fourth, acylhydrolase catalyzes the conversion of a 1-monoglyceride into glycerol. Fifth, glycerol kinase catalyzes the conversion of glycerol into glycerol 3-phosphate. Sixth, glycerol-3-phosphate dehydrogenase (coloured dark green in the image), localized to the mitochondrial inner membrane, catalyzes the conversion of glycerol 3-phosphate into glycerone phosphate.

Reactions and transport
1. Water + TG(18:3(6Z,9Z,12Z)/22:0/18:1(9Z)) => DG(18:3(6Z,9Z,12Z)/22:0/0:0) + Oleic acid + Hydrogen Ion; enzyme: triacylglycerol lipase (SDP1); EC 3.1.1.3
2. Water + DG(18:3(6Z,9Z,12Z)/22:0/0:0) => Gamma-Linolenic acid + MG(0:0/22:0/0:0) + Hydrogen Ion; enzyme: diglyceride lipase (?); EC 3.1.1.34/3.1.1.79
3. MG(0:0/22:0/0:0) => MG(22:0/0:0/0:0); spontaneous
4. Water + MG(22:0/0:0/0:0) => Glycerol + Hydrogen Ion + Behenic acid; enzyme: acylhydrolase (DSEL); EC 3.1.1.23
5. Glycerol + Adenosine triphosphate <=> Adenosine diphosphate + Hydrogen Ion + Glycerol 3-phosphate; enzyme: glycerol kinase (NHO1); EC 2.7.1.30
6. Transport: Glycerol 3-phosphate [Cytosol] => Glycerol 3-phosphate [Mitochondrial Inner Membrane]; transporter: glycerol 3-phosphate transporter (?)
7. Glycerol 3-phosphate + an electron-transfer quinone => Glycerone phosphate + electron-transfer quinol; enzyme: glycerol-3-phosphate dehydrogenase (SDP6); EC 1.1.5.3

Linked pathways
diacylglycerol and triacylglycerol biosynthesis via TG(18:3(6Z,9Z,12Z)/22:0/18:1(9Z))

Proteins
glycerol kinase (NHO1, Q9M8L4); acylhydrolase (DSEL, O49523); glycerol 3-phosphate transporter (?, Z0Z000); glycerol-3-phosphate dehydrogenase (SDP6, Q9SS48); diglyceride lipase (?, Z0Z000); triacylglycerol lipase (SDP1, Q9LZA6)

Metabolites
Adenosine diphosphate; Adenosine triphosphate; Behenic acid; DG(18:3(6Z,9Z,12Z)/22:0/0:0); Gamma-Linolenic acid; Glycerol; Glycerol 3-phosphate; Glycerone phosphate; Hydrogen Ion; MG(0:0/22:0/0:0); MG(22:0/0:0/0:0); Oleic acid; TG(18:3(6Z,9Z,12Z)/22:0/18:1(9Z)); Water; an electron-transfer quinone; electron-transfer quinol

References
PMID 22303259, PMID 21477884, PMID 14756771, PMID 12586344, PMID 11130712, PMID 27862469, PMID 11130713